4-amino-2-methyl-5-diphosphomethylpyrimidine biosynthesis II in an organism or community that the file does not name
Subsystem of CFT073 (PaulineGHG/aucomana), a genome-scale metabolic model of an organism or community that the file does not name. It holds 5 reactions and 5 genes.

reaction | equation | compartment | EC | gene rule | PMID
PNKIN-RXN: Pyridoxamine kinase | ATP + pyridoxine -> H+ + ADP + pyridoxine 5'-phosphate | cytosol | - | (c2028) or (c2953) | -
PNPOXI-RXN: Pyridoxamine 5'-phosphate oxidase | dioxygen + pyridoxine 5'-phosphate -> hydrogen peroxide + pyridoxal 5'-phosphate | cytosol | - | c2030 | -
PRPPAMIDOTRANS-RXN: Amidophosphoribosyltransferase | 5-phospho-β-D-ribosylamine + L-glutamate + diphosphate <-> 5-phospho-α-D-ribose 1-diphosphate + L-glutamine + H2O | cytosol | - | c2856 | -
PYRIDOXKIN-RXN: Pyridoxamine kinase | pyridoxal + ATP -> ADP + pyridoxal 5'-phosphate + H+ | cytosol | - | (c2028) or (c2953) | -
PYRIMSYN3-RXN: Phosphomethylpyrimidine kinase | 4-amino-2-methyl-5-(phosphooxymethyl)pyrimidine + ATP -> 4-amino-2-methyl-5-(diphosphooxymethyl)pyrimidine + ADP | cytosol | - | c2630 | -